AGORA2 Cutibacterium acnes HL050PA2: Isoquinoline alkaloid biosynthesis
Organism: Cutibacterium acnes HL050PA2
3 reactions and 3 genes.

1. (R)-reticuline:NADP+ oxidoreductase (RTCLNOR)
   1,2-Dehydroreticulinium + NADPH <=> NADP+ + (R)-Reticuline  (cytosol)
   Genes: WP_002520683.1

2. S-Adenosyl-L-methionine:unsaturated-phospholipid methyltransferase (SALMMT)
   S-Adenosyl-L-methionine + Phospholipid olefinic fatty acid <=> S-Adenosyl-L-homocysteine + H+ + Phospholipid methylene fatty acid  (cytosol)
   Genes: HMPREF9599_RS05215

3. S-adenosyl-L-methionine:myricetin O-methyltransferase (SAMETOMT)
   S-Adenosyl-L-methionine + Myricetin <=> S-Adenosyl-L-homocysteine + H+ + 3-O-Methylmyricetin  (cytosol)
   Genes: WP_002531947.1